Cardiolipin Biosynthesis CL(20:2(11Z,14Z)/14:0/18:0/22:5(4Z,7Z,10Z,13Z,16Z)) (PW230619)

Organism: Homo sapiens
Category: Metabolic

Summary:
Cardiolipin (CL) is an important component of the inner mitochondrial membrane where it constitutes about 20% of the total lipid composition. It is essential for the optimal function of numerous enzymes that are involved in mitochondrial energy metabolism (Wikipedia). Cardiolipin biosynthesis occurs mainly in the mitochondria, but there also exists an alternative synthesis route for CDP-diacylglycerol that takes place in the endoplasmic reticulum. This second route may supplement this pathway. All membrane-localized enzymes are coloured dark green in the image. First, dihydroxyacetone phosphate (or glycerone phosphate) from glycolysis is used by the cytosolic enzyme glycerol-3-phosphate dehydrogenase [NAD(+)] to synthesize sn-glycerol 3-phosphate. Second, the mitochondrial outer membrane enzyme glycerol-3-phosphate acyltransferase esterifies an acyl-group to the sn-1 position of sn-glycerol 3-phosphate to form 1-acyl-sn-glycerol 3-phosphate (lysophosphatidic acid or LPA). Third, the enzyme 1-acyl-sn-glycerol-3-phosphate acyltransferase converts LPA into phosphatidic acid (PA or 1,2-diacyl-sn-glycerol 3-phosphate) by esterifying an acyl-group to the sn-2 position of the glycerol backbone. PA is then transferred to the inner mitochondrial membrane to continue cardiolipin synthesis. Fourth, magnesium-dependent phosphatidate cytidylyltransferase catalyzes the conversion of PA into CDP-diacylglycerol. Fifth, CDP-diacylglycerol--glycerol-3-phosphate 3-phosphatidyltransferase synthesizes phosphatidylglycerophosphate (PGP). Sixth, phosphatidylglycerophosphatase and protein-tyrosine phosphatase dephosphorylates PGP to form phosphatidylglycerol (PG). Last, cardiolipin synthase catalyzes the synthesis of cardiolipin by transferring a phosphatidyl group from a second CDP-diacylglycerol to PG. It requires a divalent metal cation cofactor.

Reactions among these elements:
1. Dihydroxyacetone phosphate + NADH => Glycerol 3-phosphate + NAD; enzyme: Glycerol-3-phosphate dehydrogenase [NAD(+)], cytoplasmic (GPD1)
2. Eicosadienoyl-CoA + Glycerol 3-phosphate => Coenzyme A + LysoPA(20:2(11Z,14Z)/0:0); enzyme: Glycerol-3-phosphate acyltransferase (GPAM)

Proteins:
Glycerol-3-phosphate dehydrogenase [NAD(+)], cytoplasmic (GPD1, P21695); 1-Acyl-sn-glycerol-3-phosphate acyltransferase epsilon (AGPAT5, Q9NUQ2); Phosphatidate cytidylyltransferase 2 (CDS2, O95674); CDP-diacylglycerol--glycerol-3-phosphate 3-phosphatidyltransferase, mitochondrial (PGS1, Q32NB8); Phosphatidylglycerophosphatase and protein-tyrosine phosphatase 1 (PTPMT1, Q8WUK0); Cardiolipin synthase (CRLS1, Q9UJA2); Glycerol-3-phosphate acyltransferase

Genes in the diagram:
GPAM

Metabolites:
CDP-DG(18:0/22:5(4Z,7Z,10Z,13Z,16Z)); Coenzyme A; Cytidine monophosphate; Cytidine triphosphate; Dihydroxyacetone phosphate; Eicosadienoyl-CoA; Glycerol 3-phosphate; Hydrogen Ion; LysoPA(20:2(11Z,14Z)/0:0); NAD; NADH; PA(20:2(11Z,14Z)/14:0); PG(16:0/16:0); Phosphate; Pyrophosphate; Tetradecanoyl-CoA ; Water

References:
PMID 16678169, PMID 21173190, PMID 22409430, PMID 16460752